Reactions with no subsystem in an organism or community that the file does not name
Subsystem of EbieneusiH348 (maureencarey/paradigm), a genome-scale metabolic model of an organism or community that the file does not name. It holds 17 reactions and 1 gene.

reaction | equation | compartment | EC | gene rule | PMID
B-ketoacyl synthetase (Anteiso-C19:0) | 2-Methylbutanoyl-CoA + 20 H+ + 7 Malonyl CoA + 14 NADPH → 7 CO2 + 8 CoA + Fatty Acid (Anteiso-C19:0) + 6 H2O + 14 NADP+ | cytoplasm | - | EBI_22113-t26_1-p1 | -
B-ketoacyl synthetase (C20:0) | Acetyl-CoA + 26 H+ + 9 Malonyl CoA + 18 NADPH → 9 CO2 + 10 CoA + Fatty Acid (C20:0) + 8 H2O + 18 NADP+ | cytoplasm | - | EBI_22113-t26_1-p1 | -
protein aggregate reaction for biomass | 0.1364 L-Alanyl-tRNA(Ala) + 0.1349 L-Arginyl-tRNA(Arg) + 0.6245 L-Asparaginyl-tRNA(Asn) + 0.2994 L-Aspartyl-tRNA(Asp) + 0.0674 L-Cysteinyl-tRNA(Cys) + 0.1 N Formylmethionyl tRNA + 0.1353 L-Glutaminyl-tRNA(Gln) + 0.3505 L-Glutamyl-tRNA(Glu) + 0.1827 Glycyl-tRNA(Gly) + 0.1063 L-Histidyl-tRNA(His) + 0.3566 L-Isoleucyl-tRNA(Ile) + 0.3405 L-Leucyl-tRNA(Leu) + 0.5124 L-Lysine-tRNA (Lys) + 0.1019 L-Methionyl-tRNA (Met) + 0.1823 L-Phenylalanyl-tRNA(Phe) + 0.1085 L-Prolyl-tRNA(Pro) + 0.3055 L-Seryl-tRNA(Ser) + 0.2045 L-Threonyl-tRNA(Thr) + 0.02095 L-Tryptophanyl-tRNA(Trp) + 0.1379 L-Tyrosyl-tRNA(Tyr) + 0.203 L-Valyl-tRNA(Val) → protein | cytoplasm | - | - | -
dgl_prod2 | 1 2 Diacyl sn glycerol didodecanoyl n C120 → diacyl - phosphatidylglycerol (total) | cytoplasm | - | - | -
lipid aggregate reaction for biomass | diacyl - phosphatidylglycerol (total) → lipid | cytoplasm | - | - | -
dgl_prod5 | 1 2 Diacyl sn glycerol dihexadecanoyl n C160 → diacyl - phosphatidylglycerol (total) | cytoplasm | - | - | -
dgl_prod8 | 1 2 Diacyl sn glycerol dioctadec 11 enoyl n C181 → diacyl - phosphatidylglycerol (total) | cytoplasm | - | - | -
dgl_prod3 | 1 2 Diacyl sn glycerol ditetradecanoyl n C140 → diacyl - phosphatidylglycerol (total) | cytoplasm | - | - | -
dgl_prod6 | 1 2 Diacyl sn glycerol dihexadec 9 enoyl n C161 → diacyl - phosphatidylglycerol (total) | cytoplasm | - | - | -
dgl_prod4 | 1 2 Diacyl sn glycerol ditetradec 7 enoyl n C141 → diacyl - phosphatidylglycerol (total) | cytoplasm | - | - | -
dgl_prod1 | diacylglycerols (total) → diacyl - phosphatidylglycerol (total) | cytoplasm | - | - | -
dgl_prod7 | 1 2 Diacyl sn glycerol dioctadecanoyl n C180 → diacyl - phosphatidylglycerol (total) | cytoplasm | - | - | -
Malolactic enzyme | H+ + L-Malate → CO2 + L-Lactate | cytoplasm | - | - | -
Cysteine lyase (nadph) | L-Cysteine + H+ + NADPH → L-Alanine + Hydrogen sulfide + NADP+ | cytoplasm | - | - | -
generic_biomass | 0.1364 L-Alanine + 0.1349 L-Arginine + 0.6245 L-Asparagine + 0.2994 L-Aspartate + 60.01 ATP + 0.0674 L-Cysteine + 0.1353 L-Glutamine + 0.3505 L-Glutamate + 0.1827 Glycine + 0.1063 L-Histidine + 0.3566 L-Isoleucine + 0.3405 L-Leucine + 0.5124 L-Lysine + 0.1019 L-Methionine + 0.1823 L-Phenylalanine + 0.1085 L-Proline + 0.3055 L-Serine + 0.2045 L-Threonine + 0.02095 L-Tryptophan + 0.1379 L-Tyrosine + 0.203 L-Valine → 59.81 ADP + biomass + 59.81 H+ + 59.806 Phosphate | cytoplasm | - | - | -
ATP:Sedoheptulose 7-phosphate 1-phosphotransferase EC:2.7.1.11 | ATP + Sedoheptulose 7-phosphate → Sedoheptulose 1,7-bisphosphate(4-) + ADP + H+ | cytoplasm | - | - | -
Sedoheptulose 1,7-bisphosphate D-glyceraldehyde-3-phosphate-lyase Carbon fixation EC:4.1.2.13 | Sedoheptulose 1,7-bisphosphate(4-) → Dihydroxyacetone phosphate + D-Erythrose 4-phosphate | cytoplasm | - | - | -